Glycerolipid metabolism in Limosilactobacillus reuteri
Subsystem of Lactobacillus reuteri strain 114q (Tjmoutinho/Lactobacillus), a genome-scale metabolic model of Limosilactobacillus reuteri. It holds 4 reactions and 7 genes.
The model file names no subsystems; reactions are grouped by the subsystem or pathway that their identifiers have in BiGG, VMH, KEGG or MetaCyc, so a group may be only a fragment of its pathway.

reaction | equation | compartment | EC | gene rule | PMID
rxn00762_c: glycerol:NAD+ 2-oxidoreductase | NAD + Glycerol <-> NADH + H+ + Glycerone | cytosol | 1.1.1.6 | 1598_._327_._peg_._296 or 1598_._327_._peg_._296 | -
rxn00615_c: ATP:glycerol 3-phosphotransferase | ATP + Glycerol <-> ADP + H+ + Glycerol-3-phosphate | cytosol | 2.7.1.30 | 1598_._327_._peg_._1441 | -
rxn00763_c: Glycerol:NAD+ oxidoreductase | NAD + Glycerol <-> NADH + H+ + D-Glyceraldehyde | cytosol | 1.1.1.-, 1.1.1.1, 1.1.1.21 | 1598_._327_._peg_._125 or 1598_._327_._peg_._2207 or 1598_._327_._peg_._485 or 1598_._327_._peg_._77 | -
rxn02235_c: propane-1,3-diol:NAD+ 1-oxidoreductase | NAD + 1,3-Propanediol <-> NADH + H+ + 3-Hydroxypropanal | cytosol | 1.1.1.202 | 1598_._327_._peg_._1109 or 1598_._327_._peg_._1109 | -

Genes: 1598_._327_._peg_._296, 1598_._327_._peg_._1441, 1598_._327_._peg_._125, 1598_._327_._peg_._2207, 1598_._327_._peg_._485, 1598_._327_._peg_._77, 1598_._327_._peg_._1109